Pathway: Fatty acid degradation - Corynebacterium diphtheriae C7 (beta)
KEGG pathway cds00071
Organism: Corynebacterium diphtheriae C7 (beta) (Prokaryotes > Bacteria > Actinomycetota > Corynebacterium)
Derived from the reference map by orthology, which does not show that the pathway is active here.
Class: Metabolism > Lipid metabolism

Reactions:
* 3-Oxohexanoyl-CoA <=> Butanoyl-CoA + Acetyl-CoA. Acetyl-CoA + Butanoyl-CoA <=> CoA + 3-Oxohexanoyl-CoA (R01177, EC 2.3.1.9). Catalysed by acetyl-CoA C-acetyltransferase: fadA (CDC7B_2109).
* Acetoacetyl-CoA <=> Acetyl-CoA. 2 Acetyl-CoA <=> CoA + Acetoacetyl-CoA (R00238, EC 2.3.1.9). Catalysed by acetyl-CoA C-acetyltransferase: fadA.
* Hexadecanoic acid <=> Palmitoyl-CoA. ATP + Hexadecanoic acid + CoA <=> AMP + Palmitoyl-CoA + Diphosphate (R01280, EC 6.2.1.3). Catalysed by long-chain-fatty-acid---CoA ligase: fadD6 (CDC7B_0330), fadD7 (CDC7B_0331), fadD2 (CDC7B_1709).
* Primary alcohol <=> Aldehyde. Primary alcohol + NAD+ <=> Aldehyde + NADH + H+ (R00623, EC 1.1.1.1). Catalysed by alcohol dehydrogenase, propanol-preferring: adhA (CDC7B_2086).

Modules complete in this genome:
* beta-Oxidation, acyl-CoA synthesis (M00086)
